# Benzoate degradation - Helicobacter pylori PeCan4
KEGG pathway hpc00362
Organism: Helicobacter pylori PeCan4 (Prokaryotes > Bacteria > Campylobacterota > Helicobacter)
Projected from a reference pathway through KEGG orthologs, so not all of it need apply to this organism.
Class: Metabolism > Xenobiotics biodegradation and metabolism

[Reactions]
2-Hydroxymuconate <=> gamma-Oxalocrotonate (R03966, EC 5.3.2.6). Catalysed by 4-oxalocrotonate tautomerase: HPPC_04655.
Acetoacetyl-CoA => Acetyl-CoA. 2 Acetyl-CoA <=> CoA + Acetoacetyl-CoA (R00238, EC 2.3.1.9). Catalysed by acetyl-CoA C-acetyltransferase: HPPC_03330.
